One subsystem of AGORA2 Escherichia coli 2730350, a genome-scale metabolic model of Escherichia coli 2730350, version 2.01: 6 reactions and 5 genes.

reaction | equation | compartment | EC | gene rule | PMID
UDP-apiose:apigenin 7-O-beta-D-glucoside 2-O-beta-D-apiofuranosyltransferase | Apigenin 7-O-beta-D-glucoside + UDP-apiose ⇌ Apigenin 7-O-[beta-D-apiosyl-(1->2)-beta-D-glucoside] + H+ + UDP | cytosol | - | EC2730350_RS01885 | -
ATP:L-arabinose 1-phosphotransferase | L-arabinose + ATP ⇌ ADP + beta-L-Arabinose 1-phosphate | cytosol | - | EC2730350_RS20110 or WP_000144072.1 | -
a-galactosidase (melibiose) | H2O + Melibiose → D-Galactose + D-glucose | cytosol | 3.2.1.22 | EC2730350_RS21390 | -
a-galactosidase (stachyose) | H2O + Stachyose ⇌ D-Galactose + Raffinose | cytosol | 3.2.1.22 | EC2730350_RS21390 | -
Raffinose galactohydrolase | H2O + Raffinose → D-Galactose + Sucrose | cytosol | 3.2.1.22 | EC2730350_RS21390 | -
sucrose hydrolyzing enzyme | H2O + Sucrose → D-Fructose + D-glucose | cytosol | 3.2.1.26 | EC2730350_RS03530 | -

Genes: EC2730350_RS01885, EC2730350_RS20110, WP_000144072.1, EC2730350_RS21390, EC2730350_RS03530

Subsystem: Plant polysaccharide degradation